AGORA2 Streptococcus agalactiae GB00561: Lysine metabolism
Organism: Streptococcus agalactiae GB00561
5 reactions and 4 genes.

1. Lysine biosynthesis AAA pathway 2/AcetylCoA to Lysine (ACCOALYS2)
   N2-Acetyl-L-aminoadipyl-delta-phosphate + NADPH -> N2-Acetyl-L-aminoadipate semialdehyde + NADP+ + phosphate  (cytosol)
   Genes: WP_000542446.1 or SAG0330_RS116615

2. N2-(D-1-carboxylethyl)-L-lysine:NADP+ oxidoreductase (L-lysine-forming) (CELYSOR)
   H2O + Lysopine + NADP+ <-> H+ + L-lysine + NADPH + Pyruvate  (cytosol)
   Genes: SAG0330_RS117360 or WP_001865901.1

3. dihydrodipicolinate synthase (DHDPS), EC 4.3.3.7
   L-Aspartate 4-semialdehyde + Pyruvate -> 2,3-Dihydrodipicolinate + 2 H2O + H+  (cytosol)

4. dihydrodipicolinate reductase (NADPH) (DHDPRy), EC 1.3.1.26
   2,3-Dihydrodipicolinate + H+ + NADPH -> NADP+ + 2,3,4,5-Tetrahydrodipicolinate  (cytosol)

5. 2,3,4,5-Tetrahydrodipicolinate conversion to L-2-Amino-6-oxopimelate (spontaneous) (L2A6OD2s)
   H2O + H+ + 2,3,4,5-Tetrahydrodipicolinate -> L-2-Amino-6-oxopimelate  (cytosol)

Genes: WP_000542446.1, SAG0330_RS116615, SAG0330_RS117360, WP_001865901.1